Coenzyme A and pantothenate biosynthesis in an organism or community that the file does not name
Subsystem of A. niger genome-scale model (opencobra/cobratoolbox), a genome-scale metabolic model of an organism or community that the file does not name. It holds 9 reactions.

- H2O [cytoplasm] + 5,10-Methylenetetrahydrofolate [cytoplasm] + (R)-2-Oxoisovalerate [mitochondria] => 2-Dehydropantoate [cytoplasm] + Tetrahydrofolate [cytoplasm]. Ketopentoate hydroxymethyl transferase (EC 2.1.2.11), no gene assigned.
- 2-Dehydropantoate + NADPH => NADP(+) + (R)-Pantoate in the cytoplasm. Ketopantoate reductase (2-dehydropantoate 2-reductase) (EC 1.1.1.169), no gene assigned.
- ATP + beta-Alanine + (R)-Pantoate => AMP + (R)-Pantothenate + Pyrophosphate in the cytoplasm. Pantoate-B-alanine ligase (EC 6.3.2.1), no gene assigned.
- ATP + (R)-Pantothenate => D-4'-Phosphopantothenate + ADP in the cytoplasm. Pantothenate kinase (EC 2.7.1.33), no gene assigned.
- D-4'-Phosphopantothenate + CTP + L-Cysteine => (R)-4'-Phosphopantothenoyl-L-cysteine + CMP + Pyrophosphate in the cytoplasm. Phosphopantothenate-cysteine ligase (EC 6.3.2.5), no gene assigned.
- (R)-4'-Phosphopantothenoyl-L-cysteine => Pantetheine 4'-phosphate + CO2 in the cytoplasm. Phosphopantothenate-cysteine decarboxylase (EC 4.1.1.36), no gene assigned.
- Pantetheine 4'-phosphate + ATP => Dephospho-CoA + Pyrophosphate in the cytoplasm. Phospho-pantethiene adenylyltransferase (Bifunctional with 2.7.1.24) (EC 2.7.7.3), no gene assigned.
- ATP + Dephospho-CoA => ADP + CoA in the cytoplasm. DephosphoCoA kinase (Bifunctional with 2.7.7.3) (EC 2.7.1.24), no gene assigned.
- 2-Dehydropantoate + NADPH => NADP(+) + (R)-Pantoate in the mitochondria. Ketopantoate reductase (2-dehydropantoate 2-reductase) (EC 1.1.1.169), no gene assigned.